Vancomycin resistance - Stenotrophomonas sp. LM091
KEGG pathway slm01502
Organism: Stenotrophomonas sp. LM091 (Prokaryotes > Bacteria > other Gammaproteobacteria > Stenotrophomonas)
Derived from the reference map by orthology, which does not show that the pathway is active here.
Class: Human Diseases > Drug resistance: antimicrobial

Vancomycin (VCM) is a glycopeptide antibiotic agent that inhibits the synthesis of peptidolgycan in the production of bacterial cell walls. It is active in most Gram-positive bacteria and acts by binding to the D-Ala-D-Ala C-terminus of pentapeptide, thus blocking the addition of subunits to the peptidoglycan backbone. The resistance to VCM was first described among enterococci in the late 1980s in Europe. Subsequently, vancomycin-resistant enteococci (VRE) have been observed in many countries. The genes encoding resistance are carried on plasmids that can tranfer themselves from cell to cell and on tranponsons that can jump from plamids to the chromosome. Up to now, at least six resistance operon types are characterized, namely VanA, VanB, VanC, VanD, VanE and VanG. The VanA and VanB operons are detected on plasmids or in the chromosome, whereas the rest are found in the chromosome. In addition, Streptomyces, which is non-pathogenic, non-glycopeptide-producing actinomycete, also shows high-level resistance to VCM. In Streptomyces, novel genes (vanK and vanJ) are characterized with no counterparts found in the resistance clusters of pathogenic bacteria. The expression of vancomycin resistance pathway is induced by the VanS-VanR two component system, and D-Ala-D-Lac or D-Ala-D-Ser dipsipeptides are formed in place of D-Ala-D-Ala dipeptide. Thus, VCM cannot bind to pentadepsipeptide[D-Lac] or pentadepsipeptide[D-Ser]. The D-Ala-D-Lac variation shows high levels of resistance to VCM, especially in VanA type, wheras the D-Ala-D-Ser variation shows low levels of resistance. The modified pepidoglycan can interact with cross-linking enzymes (PBPs), thus cell wall is successfully formed.

## Genes
  BIZ42_11315: peptidase M15 [K08641; EC 3.4.13.22]
  BIZ42_10315: D-alanine--D-alanine ligase
  BIZ42_12375: D-alanine--D-alanine ligase [K01921; EC 6.3.2.4]
  BIZ42_11680: alanine racemase [K01775; EC 5.1.1.1]
  BIZ42_12350: UDP-N-acetylmuramoylalanyl-D-glutamyl-2,6-diaminopimelate--D-alanyl-D-alanine ligase [K01929; EC 6.3.2.10]
  BIZ42_12355: phospho-N-acetylmuramoyl-pentapeptide-transferase [K01000; EC 2.7.8.13]
  BIZ42_12365: undecaprenyldiphospho-muramoylpentapeptide beta-N-acetylglucosaminyltransferase [K02563; EC 2.4.1.227]
  BIZ42_14690: peptidase [K07260; EC 3.4.17.14]
